A KEGG organism pathway
Organism: Arthrobacter sp. PAMC25284 (Prokaryotes > Bacteria > Actinomycetota > Arthrobacter)
Derived from the reference map by orthology, which does not show that the pathway is active here.
Only part of this genome's gene assignments is listed here.

Interactions and regulation (reference wiring, genes placed by orthology):
* Key: -> activation, -| inhibition, => induced expression, =| repressed expression, --- binding, -+- dissociation, ..> indirect effect, -/- lost interaction, ... state change.
* Orthophosphate is linked to the complex of pstA + pstC (relation type not given)
* L-Glutamine is linked to KY499_04835 [glnH] (relation type not given)
* Molybdate is linked to modA (relation type not given)
* Maltose/Maltodextrin is linked to ugpC (relation type not given)
* Betaine/Choline/L-Proline is linked to KY499_02235 [proW] (relation type not given)
* Galactose oligosaccharide/Cyclomaltodextrin/Maltodextrin is linked to ugpC (relation type not given)
* Melibiose/Raffinose/Isomaltotriose is linked to the complex of ugpC + KY499_14795 [msmG] (relation type not given)
* Mannitol/D-Sorbitol is linked to ugpC (relation type not given)
* Sucrose/Maltose/alpha,alpha-Trehalose is linked to ugpC (relation type not given)
* Glutathione is linked to the complex of KY499_12310 [gsiA] + KY499_12315 [gsiB]/KY499_16300 [gsiB] (relation type not given)
* Cellobiose is linked to ugpC (relation type not given)
* alpha-1,5-L-Arabinobiose/alpha-1,5-L-Arabinotriose/alpha-1,5-L-Arabinotetraose is linked to ugpC (relation type not given)
* Chitobiose is linked to ugpC (relation type not given)
* Manganese is linked to the complex of KY499_14510 [mntA] + KY499_14515 [mntB] (relation type not given)
* D-Glucose/D-Mannose is linked to ugpC (relation type not given)
* Zinc cation is linked to KY499_04125 [znuB] (relation type not given)

Genes:
* KY499_02235: ABC transporter permease subunit [K02001]
* modA (KY499_13200): molybdate transport system substrate-binding protein [K02020]
* pstC (KY499_10930): phosphate transport system permease protein [K02037]
* pstA (KY499_10925): phosphate transport system permease protein [K02038]
* rbsD (KY499_04815): D-ribose pyranase [K06726; EC 5.4.99.62]
* ftsX (KY499_17165): cell division transport system permease protein [K09811]
* ftsE (KY499_17160): cell division transport system ATP-binding protein [K09812]
* KY499_04125: metal ABC transporter permease [K09816]
* KY499_04835: amino acid ABC transporter substrate-binding protein/permease [K10036]
* ugpC (KY499_08965): multiple sugar transport system ATP-binding protein [K10112; EC 7.5.2.-]
* KY499_14795: carbohydrate ABC transporter permease [K10119]
* KY499_14515: metal ABC transporter permease [K11602]
* KY499_14510: metal ABC transporter ATP-binding protein [K11603; EC 7.2.2.5]
* KY499_12315: ABC transporter family substrate-binding protein [K13889]
* KY499_16300: ABC transporter family substrate-binding protein [K13889]
* KY499_12310: ABC transporter ATP-binding protein [K13892]
* cydD (KY499_04655): ATP-binding cassette, subfamily C, bacterial CydCD [K16014]
* KY499_02335: ABC transporter ATP-binding protein/permease [K18887]

Name of this pathway: ABC transporters - Arthrobacter sp. PAMC25284
KEGG pathway artc02010
Class: Environmental Information Processing > Membrane transport

The ATP-binding cassette (ABC) transporters form one of the largest known protein families, and are widespread in bacteria, archaea, and eukaryotes. They couple ATP hydrolysis to active transport of a wide variety of substrates such as ions, sugars, lipids, sterols, peptides, proteins, and drugs. The structure of a prokaryotic ABC transporter usually consists of three components; typically two integral membrane proteins each having six transmembrane segments, two peripheral proteins that bind and hydrolyze ATP, and a periplasmic (or lipoprotein) substrate-binding protein. Many of the genes for the three components form operons as in fact observed in many bacterial and archaeal genomes. On the other hand, in a typical eukaryotic ABC transporter, the membrane spanning protein and the ATP-binding protein are fused, forming a multi-domain protein with the membrane-spanning domain (MSD) and the nucleotide-binding domain (NBD).
